Path2Models BMID000000140341: Biosynthesis of unsaturated fatty acids
Organism: Yersinia pestis biovar Microtus str. 91001
9 reactions and 14 genes.
The model assigns no subsystems; reactions are grouped by the KEGG pathway of their KEGG reaction, so a group may be only a fragment of its pathway. Arrows are two-way because the pipeline did not curate directions.

- H2O + (2E)-Octadecenoyl-[acp] <=> 3-Hydroxyoctadecanoyl-[acp] in the intracellular. R07764 (EC 4.2.1.134), encoded by YP_1346 or YP_2795.
- H(+) + 3-Oxostearoyl-[acp] + NADPH <=> 3-Hydroxyoctadecanoyl-[acp] + NADP(+) in the intracellular. R07763 (EC 1.1.1.100), encoded by YP_1348 or YP_2255.
- H(+) + 3-oxooctadecanoyl-CoA(4-) + NADPH <=> 3-hydroxyoctadecanoyl-CoA(4-) + NADP(+) in the intracellular. R07759 (EC 1.1.1.-, 1.1.1.211, 1.1.1.330), encoded by YP_1348 or YP_2255.
- CO(2) + 3-Oxostearoyl-[acp] + holo-[acyl-carrier protein] <=> carboxyacetyl-[acyl-carrier protein] + palmitoyl-[acyl-carrier protein] in the intracellular. R07762 (EC 2.3.1.179, 2.3.1.199, 2.3.1.41), encoded by YP_2253 or YP_1347 or YP_2406.
- H2O + (2E,6Z,9Z,12Z,15Z,18Z)-Tetracosahexa-2,6,9,12,15,18-enoyl-CoA <=> (6Z,9Z,12Z,15Z,18Z)-3-Hydroxytetracosapenta-6,9,12,15,18-enoyl-CoA in the intracellular. R07951 (EC 4.2.1.-), encoded by YP_2417 or YP_3282.
- H2O + palmitoyl-CoA <=> H(+) + palmitate + CoA in the intracellular. Palmitoyl-CoA hydrolase (EC 3.1.2.2, 3.1.2.22), encoded by YP_1994 or YP_0790 or YP_0844 or YP_1917 or YP_3645.
- H2O + stearoyl-CoA(4-) <=> H(+) + CoA + stearate in the intracellular. Stearoyl-CoA hydrolase (EC 3.1.2.2, 3.1.2.20), encoded by YP_0790 or YP_0844.
- H2O + oleoyl-CoA(4-) <=> H(+) + CoA + oleate in the intracellular. Oleoyl-CoA hydrolase (EC 3.1.2.-, 3.1.2.2, 3.1.2.20), encoded by YP_0790 or YP_0844.
- H2O + (2E,6Z,9Z,12Z,15Z,18Z,21Z)-Tetracosahepta-2,6,9,12,15,18,21-enoyl- CoA <=> (6Z,9Z,12Z,15Z,18Z,21Z)-3-Hydroxytetracosahexa-6,9,12,15,18,21- enoyl-CoA in the intracellular. R07935 (EC 4.2.1.-, 4.2.1.74), encoded by YP_2417 or YP_3282.